Metabolic pathways - Halopseudomonas pelagia (part 7 of 8)
KEGG pathway hpeg01100
Organism: Halopseudomonas pelagia (Prokaryotes > Bacteria > other Gammaproteobacteria > Halopseudomonas)
Derived from the reference map by orthology, which does not show that the pathway is active here.

[Further reactions]
* Dimethylallyl diphosphate <=> tRNA containing 6-isopentenyladenosine. Dimethylallyl diphosphate + tRNA adenine <=> Diphosphate + tRNA containing 6-isopentenyladenosine (R01122, EC 2.5.1.75). Catalysed by tRNA dimethylallyltransferase: miaA (EAO82_17455).
* 3-Methyl-2-oxobutanoic acid <=> L-Valine. L-Valine + Pyruvate <=> 3-Methyl-2-oxobutanoic acid + L-Alanine (R01215, EC 2.6.1.66). Catalysed by alanine-synthesizing transaminase: EAO82_10440.
* 3-Methyl-2-oxobutanoic acid <=> L-Valine. L-Valine + H2O + NAD+ <=> 3-Methyl-2-oxobutanoic acid + Ammonia + NADH + H+ (R01434, EC 1.4.1.9). Catalysed by leucine dehydrogenase: EAO82_18830.
* 3-Methyl-2-oxobutanoic acid <=> [Dihydrolipoyllysine-residue (2-methylpropanoyl)transferase] S-(2-methylpropanoyl)dihydrolipoyllysine. 3-Methyl-2-oxobutanoic acid + Enzyme N6-(lipoyl)lysine <=> [Dihydrolipoyllysine-residue (2-methylpropanoyl)transferase] S-(2-methylpropanoyl)dihydrolipoyllysine + CO2 (R01701, EC 1.2.4.4). Catalysed by 2-oxoisovalerate dehydrogenase E1 component subunit alpha: pdhA; 2-oxoisovalerate dehydrogenase E1 component subunit beta: EAO82_02640.
* 2-Oxobutanoate <=> 2-(alpha-Hydroxypropyl)thiamine diphosphate. 2-Oxobutanoate + Thiamin diphosphate <=> 2-(alpha-Hydroxypropyl)thiamine diphosphate + CO2 (R10996, EC 1.2.4.4). Catalysed by 2-oxoisovalerate dehydrogenase E1 component subunit alpha: pdhA; 2-oxoisovalerate dehydrogenase E1 component subunit beta: EAO82_02640.
* 2-(alpha-Hydroxypropyl)thiamine diphosphate <=> Enzyme N6-(S-propyldihydrolipoyl)lysine. 2-(alpha-Hydroxypropyl)thiamine diphosphate + Enzyme N6-(lipoyl)lysine <=> Enzyme N6-(S-propyldihydrolipoyl)lysine + Thiamin diphosphate (R10997, EC 1.2.4.4). Catalysed by 2-oxoisovalerate dehydrogenase E1 component subunit alpha: pdhA; 2-oxoisovalerate dehydrogenase E1 component subunit beta: EAO82_02640.
* (S)-3-Methyl-2-oxopentanoic acid <=> L-Isoleucine. L-Isoleucine + NAD+ + H2O <=> (S)-3-Methyl-2-oxopentanoic acid + Ammonia + NADH + H+ (R02196, EC 1.4.1.9). Catalysed by leucine dehydrogenase: EAO82_18830.
* (S)-3-Methyl-2-oxopentanoic acid <=> [Dihydrolipoyllysine-residue (2-methylpropanoyl)transferase] S-(2-methylbutanoyl)dihydrolipoyllysine. (S)-3-Methyl-2-oxopentanoic acid + Enzyme N6-(lipoyl)lysine <=> [Dihydrolipoyllysine-residue (2-methylpropanoyl)transferase] S-(2-methylbutanoyl)dihydrolipoyllysine + CO2 (R04225, EC 1.2.4.4). Catalysed by 2-oxoisovalerate dehydrogenase E1 component subunit alpha: pdhA; 2-oxoisovalerate dehydrogenase E1 component subunit beta: EAO82_02640.
* (S)-2-Methylbutanoyl-CoA <=> [Dihydrolipoyllysine-residue (2-methylpropanoyl)transferase] S-(2-methylbutanoyl)dihydrolipoyllysine. (S)-2-Methylbutanoyl-CoA + Enzyme N6-(dihydrolipoyl)lysine <=> CoA + [Dihydrolipoyllysine-residue (2-methylpropanoyl)transferase] S-(2-methylbutanoyl)dihydrolipoyllysine (R03174, EC 2.3.1.168). Catalysed by 2-oxoisovalerate dehydrogenase E2 component (dihydrolipoyl transacylase): EAO82_02645.
* D-Fructose <=> D-Fructose 6-phosphate. ATP + D-Fructose <=> ADP + D-Fructose 6-phosphate (R00760, EC 2.7.1.4). Catalysed by fructokinase: EAO82_01145.
* D-Fructose 1-phosphate <=> Glycerone phosphate. D-Fructose 1-phosphate <=> Glycerone phosphate + D-Glyceraldehyde (R02568, EC 4.1.2.13). Catalysed by fructose-bisphosphate aldolase, class II: fba.
* CTP <=> CMP. CTP + H2O <=> CMP + Diphosphate (R00515, EC 3.6.1.9, 3.6.1.-). Catalysed by nucleoside triphosphate diphosphatase: EAO82_06390; nucleoside triphosphate pyrophosphatase: EAO82_05315.
* CMP <=> Cytosine. CMP + H2O <=> Cytosine + D-Ribose 5-phosphate (R00510, EC 3.2.2.10). Catalysed by pyrimidine/purine-5'-nucleotide nucleosidase: EAO82_09740.
* CMP <=> Cytidine. CMP + H2O <=> Cytidine + Orthophosphate (R00511, EC 3.1.3.5). Catalysed by 5'-nucleotidase: EAO82_14715; 5'/3'-nucleotidase: surE; 5'-nucleotidase / UDP-sugar diphosphatase: EAO82_11100.
* Uracil <=> Cytosine. Cytosine + H2O <=> Uracil + Ammonia (R00974, EC 3.5.4.1). Catalysed by cytosine/creatinine deaminase: EAO82_12395.
* Cytidine <=> Cytosine. Cytidine + Orthophosphate <=> Cytosine + alpha-D-Ribose 1-phosphate (R02296, EC 2.4.2.2). Catalysed by purine/pyrimidine-nucleoside phosphorylase: EAO82_10720.
* CDP <=> CMP. ATP + CMP <=> ADP + CDP (R00512, EC 2.7.4.25). Catalysed by CMP/dCMP kinase: EAO82_08545.
* dCTP <=> dUTP. dCTP + H2O <=> dUTP + Ammonia (R02325, EC 3.5.4.13). Catalysed by dCTP deaminase: EAO82_09640.
* dUDP <=> dUMP. ATP + dUMP <=> ADP + dUDP (R02098, EC 2.7.4.9). Catalysed by dTMP kinase: EAO82_13915.
* Glutaconyl-1-CoA <=> Crotonoyl-CoA. Glutaconyl-1-CoA <=> Crotonoyl-CoA + CO2 (R03028, EC 1.3.8.6, 7.2.4.5). Catalysed by carboxybiotin decarboxylase: EAO82_08080.
* D-Serine <=> Pyruvate. D-Serine <=> Pyruvate + Ammonia (R00221, EC 4.3.1.18). Catalysed by D-serine dehydratase: EAO82_15065.
* L-Serine <=> Dehydroalanine. L-Serine <=> Dehydroalanine + H2O (R00590, EC 4.3.1.17). Catalysed by L-serine dehydratase: EAO82_14340.
* L-Serine <=> 5,10-Methylenetetrahydromethanopterin. L-Serine + 5,6,7,8-Tetrahydromethanopterin <=> 5,10-Methylenetetrahydromethanopterin + Glycine + H2O (R09099, EC 2.1.2.1). Catalysed by glycine hydroxymethyltransferase: EAO82_17785.
* D-Glycerate <=> 2-Hydroxy-3-oxopropanoate. D-Glycerate + NAD+ <=> 2-Hydroxy-3-oxopropanoate + NADH + H+ (R01745, EC 1.1.1.60). Catalysed by 2-hydroxy-3-oxopropionate reductase: EAO82_10735.
* D-Glycerate <=> 2-Hydroxy-3-oxopropanoate. D-Glycerate + NADP+ <=> 2-Hydroxy-3-oxopropanoate + NADPH + H+ (R01747, EC 1.1.1.60). Catalysed by 2-hydroxy-3-oxopropionate reductase: EAO82_10735.
* N-Acetyl-D-glucosamine <=> N-Acetyl-alpha-D-glucosamine 1-phosphate. N-Acetyl-D-glucosamine + ATP <=> N-Acetyl-alpha-D-glucosamine 1-phosphate + ADP (R08968, EC 2.7.1.162, 2.7.1.-). Catalysed by N-acetylmuramate 1-kinase: EAO82_19575.
* Chitobiose <=> N-Acetyl-D-glucosamine. Chitobiose + H2O <=> 2 N-Acetyl-D-glucosamine (R00022, EC 3.2.1.52). Catalysed by beta-N-acetylhexosaminidase: EAO82_14135.
* Uroporphyrinogen I <=> Coproporphyrinogen I. Uroporphyrinogen I <=> Coproporphyrinogen I + 4 CO2 (R04972, EC 4.1.1.37). Catalysed by uroporphyrinogen decarboxylase: EAO82_20120.
* Heme <=> Heme O. Heme + H2O + trans,trans-Farnesyl diphosphate <=> Heme O + Diphosphate (R07411, EC 2.5.1.141). Catalysed by heme o synthase: EAO82_01080.
* Heme O <=> Heme A. Heme O + H2O + 2 Acceptor <=> Heme A + 2 Reduced acceptor (R07412, EC 1.17.99.9). Catalysed by heme a synthase: EAO82_01075.
* Hydroxyproline <=> L-1-Pyrroline-3-hydroxy-5-carboxylate. Hydroxyproline + NAD+ <=> L-1-Pyrroline-3-hydroxy-5-carboxylate + NADH + H+ (R03291, EC 1.5.1.2). Catalysed by pyrroline-5-carboxylate reductase: EAO82_02955.
* Hydroxyproline <=> L-1-Pyrroline-3-hydroxy-5-carboxylate. Hydroxyproline + NADP+ <=> L-1-Pyrroline-3-hydroxy-5-carboxylate + NADPH + H+ (R03293, EC 1.5.1.2). Catalysed by pyrroline-5-carboxylate reductase: EAO82_02955.
* alpha-D-Ribose 1-phosphate <=> D-Ribose 5-phosphate (R01057, EC 5.4.2.2). Catalysed by phosphomannomutase / phosphoglucomutase: EAO82_02570.
* UMP <=> UTP. UTP + H2O <=> UMP + Diphosphate (R00662, EC 3.6.1.9, 3.6.1.-). Catalysed by nucleoside triphosphate diphosphatase: EAO82_06390; nucleoside triphosphate pyrophosphatase: EAO82_05315; UTP pyrophosphatase: EAO82_12170.
* UMP <=> Uridine. UMP + H2O <=> Uridine + Orthophosphate (R00963, EC 3.1.3.5). Catalysed by 5'-nucleotidase: EAO82_14715; 5'/3'-nucleotidase: surE; 5'-nucleotidase / UDP-sugar diphosphatase: EAO82_11100.
* UMP <=> Uracil. UMP + Diphosphate <=> Uracil + 5-Phospho-alpha-D-ribose 1-diphosphate (R00966, EC 2.4.2.9). Catalysed by uracil phosphoribosyltransferase: EAO82_05240; pyrimidine operon attenuation protein / uracil phosphoribosyltransferase: pyrR (EAO82_02985).
* UMP <=> Uracil. UMP + H2O <=> Uracil + D-Ribose 5-phosphate (R12955, EC 3.2.2.10). Catalysed by pyrimidine/purine-5'-nucleotide nucleosidase: EAO82_09740.
* Riboflavin <=> FMN. FMN + H2O <=> Riboflavin + Orthophosphate (R00548, EC 3.1.3.102). Catalysed by FMN hydrolase / 5-amino-6-(5-phospho-D-ribitylamino)uracil phosphatase: EAO82_00185.
* Thiamin diphosphate <=> Thiamin monophosphate. Thiamin diphosphate + H2O <=> Thiamin monophosphate + Orthophosphate (R00615, EC 3.6.1.-). Catalysed by ribosome biogenesis GTPase / thiamine phosphate phosphatase: rsgA.
* Thiamin diphosphate <=> Thiamin triphosphate. Thiamin diphosphate + ADP <=> Thiamin triphosphate + AMP (R11319, EC 2.7.4.3). Catalysed by adenylate kinase: EAO82_06405.
* Inositol 1-phosphate <=> myo-Inositol. Inositol 1-phosphate + H2O <=> myo-Inositol + Orthophosphate (R01185, EC 3.1.3.25). Catalysed by myo-inositol-1(or 4)-monophosphatase: EAO82_18430.
* Menaquinone <=> Menaquinol. Menaquinone + H+ + NADH <=> Menaquinol + NAD+ (R02964, EC 1.6.5.2). Catalysed by NAD(P)H dehydrogenase (quinone): EAO82_01510, EAO82_07470, EAO82_12905.
* 2-Polyprenyl-6-methoxyphenol <=> 2-Polyprenyl-6-methoxy-1,4-benzoquinone. 2-Polyprenyl-6-methoxyphenol + Oxygen <=> 2-Polyprenyl-6-methoxy-1,4-benzoquinone + H2O (R08773, EC 1.14.13.-). Catalysed by 2-octaprenyl-6-methoxyphenol hydroxylase: EAO82_19175.
* 2-Polyprenyl-6-methoxy-1,4-benzoquinone <=> 2-Polyprenyl-3-methyl-6-methoxy-1,4-benzoquinone. 2-Polyprenyl-6-methoxy-1,4-benzoquinone + S-Adenosyl-L-methionine <=> 2-Polyprenyl-3-methyl-6-methoxy-1,4-benzoquinone + S-Adenosyl-L-homocysteine (R08774). Catalysed by demethylmenaquinone methyltransferase / 2-methoxy-6-polyprenyl-1,4-benzoquinol methylase: ubiE.
* 2-Polyprenyl-3-methyl-6-methoxy-1,4-benzoquinone <=> 2-Polyprenyl-3-methyl-5-hydroxy-6-methoxy-1,4-benzoquinone. 2-Polyprenyl-3-methyl-6-methoxy-1,4-benzoquinone + Reduced acceptor + Oxygen <=> 2-Polyprenyl-3-methyl-5-hydroxy-6-methoxy-1,4-benzoquinone + Acceptor + H2O (R08775, EC 1.14.13.-). Catalysed by 3-demethoxyubiquinol 3-hydroxylase: coq7.
* Links Ubiquinol and Ubiquinone. 2 Ubiquinol + Oxygen + 4 H+ <=> 2 Ubiquinone + 2 H2O + 4 H+ (R11325, EC 7.1.1.7). Catalysed by cytochrome bd ubiquinol oxidase subunit I: EAO82_20205; cytochrome bd ubiquinol oxidase subunit II: cydB (EAO82_20200).
* Carboxynorspermidine <=> Norspermidine. Carboxynorspermidine <=> Norspermidine + CO2 (R09082, EC 4.1.1.96). Catalysed by carboxynorspermidine decarboxylase: nspC (EAO82_04110).
* meso-2,6-Diaminoheptanedioate <=> UDP-N-acetylmuramoyl-L-alanyl-gamma-D-glutamyl-meso-2,6-diaminopimelate. ATP + UDP-N-acetylmuramoyl-L-alanyl-D-glutamate + meso-2,6-Diaminoheptanedioate <=> ADP + Orthophosphate + UDP-N-acetylmuramoyl-L-alanyl-gamma-D-glutamyl-meso-2,6-diaminopimelate (R02788, EC 6.3.2.13). Catalysed by UDP-N-acetylmuramoyl-L-alanyl-D-glutamate--2,6-diaminopimelate ligase: EAO82_18180.
* UDP-N-acetylmuramoyl-L-alanyl-gamma-D-glutamyl-meso-2,6-diaminopimelate <=> UDP-N-acetylmuramoyl-L-alanyl-D-glutamyl-6-carboxy-L-lysyl-D-alanyl-D-alanine. ATP + UDP-N-acetylmuramoyl-L-alanyl-gamma-D-glutamyl-meso-2,6-diaminopimelate + D-Alanyl-D-alanine <=> ADP + Orthophosphate + UDP-N-acetylmuramoyl-L-alanyl-D-glutamyl-6-carboxy-L-lysyl-D-alanyl-D-alanine (R04617, EC 6.3.2.10). Catalysed by UDP-N-acetylmuramoyl-tripeptide--D-alanyl-D-alanine ligase: murF (EAO82_18175).
* UDP-N-acetylmuramoyl-L-alanyl-D-glutamyl-6-carboxy-L-lysyl-D-alanyl-D-alanine <=> Undecaprenyl-diphospho-N-acetylmuramoyl-L-alanyl-D-glutamyl-meso-2,6-diaminopimeloyl-D-alanyl-D-alanine. UDP-N-acetylmuramoyl-L-alanyl-D-glutamyl-6-carboxy-L-lysyl-D-alanyl-D-alanine + di-trans,poly-cis-Undecaprenyl phosphate <=> UMP + Undecaprenyl-diphospho-N-acetylmuramoyl-L-alanyl-D-glutamyl-meso-2,6-diaminopimeloyl-D-alanyl-D-alanine (R05630, EC 2.7.8.13). Catalysed by phospho-N-acetylmuramoyl-pentapeptide-transferase: EAO82_18170.
* Undecaprenyl-diphospho-N-acetylmuramoyl-L-alanyl-D-glutamyl-meso-2,6-diaminopimeloyl-D-alanyl-D-alanine <=> Undecaprenyl-diphospho-N-acetylmuramoyl-(N-acetylglucosamine)-L-alanyl-D-glutamyl-meso-2,6-diaminopimeloyl-D-alanyl-D-alanine. Undecaprenyl-diphospho-N-acetylmuramoyl-L-alanyl-D-glutamyl-meso-2,6-diaminopimeloyl-D-alanyl-D-alanine + UDP-N-acetyl-alpha-D-glucosamine <=> Undecaprenyl-diphospho-N-acetylmuramoyl-(N-acetylglucosamine)-L-alanyl-D-glutamyl-meso-2,6-diaminopimeloyl-D-alanyl-D-alanine + UDP (R05032, EC 2.4.1.227). Catalysed by UDP-N-acetylglucosamine--N-acetylmuramyl-(pentapeptide) pyrophosphoryl-undecaprenol N-acetylglucosamine transferase: murG (EAO82_18155).
* UDP-glucose <=> D-Glucose 1-phosphate. UDP-glucose + H2O <=> UMP + D-Glucose 1-phosphate (R00287, EC 3.6.1.9). Catalysed by nucleoside triphosphate diphosphatase: EAO82_06390.
* Cellulose <=> Cellodextrin. Cellulose + H2O <=> Cellulose + Cellodextrin (R11307, EC 3.2.1.4). Catalysed by endoglucanase: EAO82_04190.
* Cellodextrin <=> Cellobiose (R11308, EC 3.2.1.4). Catalysed by endoglucanase: EAO82_04190.
* D-Glucuronolactone <=> D-Glucarate. D-Glucuronolactone + NAD+ + 2 H2O <=> D-Glucarate + NADH + H+ (R02957, EC 1.2.1.3). Catalysed by aldehyde dehydrogenase (NAD+): EAO82_00345, EAO82_09170, EAO82_13165.
* O-Succinyl-L-homoserine <=> L-Homocysteine. O-Succinyl-L-homoserine + Hydrogen sulfide <=> L-Homocysteine + Succinate (R01288, EC 2.5.1.-). Catalysed by O-succinylhomoserine sulfhydrylase: EAO82_11590.
* Toluate <=> cis-1,2-Dihydroxy-4-methylcyclohexa-3,5-diene-1-carboxylate. Toluate + Oxygen + NADPH + H+ <=> cis-1,2-Dihydroxy-4-methylcyclohexa-3,5-diene-1-carboxylate + NADP+ (R05291, EC 1.14.12.-). Catalysed by benzoate/toluate 1,2-dioxygenase subunit alpha: benA; benzoate/toluate 1,2-dioxygenase subunit beta: benB; benzoate/toluate 1,2-dioxygenase reductase component: EAO82_00585.
* cis-1,2-Dihydroxy-4-methylcyclohexa-3,5-diene-1-carboxylate <=> 4-Methylcatechol. cis-1,2-Dihydroxy-4-methylcyclohexa-3,5-diene-1-carboxylate + NADP+ <=> 4-Methylcatechol + CO2 + NADPH + H+ (R05293, EC 1.3.1.67). Catalysed by dihydroxycyclohexadiene carboxylate dehydrogenase: EAO82_00580.
* Indole-3-acetaldehyde <=> Indole-3-acetate. Indole-3-acetaldehyde + NAD+ + H2O <=> Indole-3-acetate + NADH + H+ (R02678, EC 1.2.1.3). Catalysed by aldehyde dehydrogenase (NAD+): EAO82_00345, EAO82_09170, EAO82_13165.
* (Indol-3-yl)acetamide <=> Indole-3-acetate. (Indol-3-yl)acetamide + H2O <=> Indole-3-acetate + Ammonia (R03096, EC 3.5.1.4). Catalysed by amidase: EAO82_03320, EAO82_07135, EAO82_17855.
* 4-Hydroxybenzoyl-CoA <=> 4-Hydroxybenzoate. 4-Hydroxybenzoyl-CoA + H2O <=> 4-Hydroxybenzoate + CoA (R01301, EC 3.1.2.23). Catalysed by 4-hydroxybenzoyl-CoA thioesterase: ybgC (EAO82_07560).
* 3-Hydroxyanthranilate <=> Cinnavalininate. 2 3-Hydroxyanthranilate + 4 Oxygen <=> Cinnavalininate + 2 Superoxide + 2 Hydrogen peroxide + 2 H+ (R02670, EC 1.11.1.21, 1.11.1.6). Catalysed by catalase: EAO82_04710, EAO82_06185; catalase-peroxidase: katG.
* Nicotinate D-ribonucleotide <=> Deamino-NAD+. Deamino-NAD+ + H2O <=> AMP + Nicotinate D-ribonucleotide (R03004, EC 3.6.1.22, 3.6.1.9). Catalysed by NAD+ diphosphatase: EAO82_14525; nucleoside triphosphate diphosphatase: EAO82_06390.
* Nicotinate D-ribonucleotide <=> Nicotinate D-ribonucleoside. Nicotinate D-ribonucleotide + H2O <=> Nicotinate D-ribonucleoside + Orthophosphate (R03346, EC 3.1.3.5). Catalysed by 5'-nucleotidase: EAO82_14715; 5'/3'-nucleotidase: surE; 5'-nucleotidase / UDP-sugar diphosphatase: EAO82_11100.
* NAD+ <=> NADP+. ATP + NAD+ <=> ADP + NADP+ (R00104, EC 2.7.1.23). Catalysed by NAD+ kinase: EAO82_14905.
* NAD+ <=> NADP+. NADPH + NAD+ <=> NADP+ + NADH (R00112, EC 1.6.1.1). Catalysed by NAD(P) transhydrogenase: EAO82_14060.
* NAD+ <=> NADP+. NADPH + NAD+ + H+ <=> NADP+ + NADH + H+ (R13176, EC 7.1.1.1). Catalysed by proton-translocating NAD(P)+ transhydrogenase subunit alpha: EAO82_13175, EAO82_13180; proton-translocating NAD(P)+ transhydrogenase subunit beta: EAO82_13170.
* dGDP <=> dGTP. dGTP + Pyruvate <=> dGDP + Phosphoenolpyruvate (R01858, EC 2.7.1.40). Catalysed by pyruvate kinase: pyk.
* dGDP <=> dGMP. ATP + dGMP <=> ADP + dGDP (R02090, EC 2.7.4.8). Catalysed by guanylate kinase: EAO82_02515.
* dCDP <=> dCMP. ATP + dCMP <=> ADP + dCDP (R01665, EC 2.7.4.25). Catalysed by CMP/dCMP kinase: EAO82_08545.
* 4-Methyl-2-oxopentanoate <=> L-Leucine. L-Leucine + H2O + NAD+ <=> 4-Methyl-2-oxopentanoate + Ammonia + NADH + H+ (R01088, EC 1.4.1.9). Catalysed by leucine dehydrogenase: EAO82_18830.
* Links Enzyme N6-(lipoyl)lysine + 4-Methyl-2-oxopentanoate and [Dihydrolipoyllysine-residue (2-methylpropanoyl)transferase] S-(3-methylbutanoyl)dihydrolipoyllysine. 4-Methyl-2-oxopentanoate + Enzyme N6-(lipoyl)lysine <=> [Dihydrolipoyllysine-residue (2-methylpropanoyl)transferase] S-(3-methylbutanoyl)dihydrolipoyllysine + CO2 (R01702, EC 1.2.4.4). Catalysed by 2-oxoisovalerate dehydrogenase E1 component subunit alpha: pdhA; 2-oxoisovalerate dehydrogenase E1 component subunit beta: EAO82_02640.
* L-Alanine <=> Pyruvate. L-Alanine + NAD+ + H2O <=> Pyruvate + Ammonia + NADH + H+ (R00396, EC 1.4.1.1). Catalysed by alanine dehydrogenase: ald (EAO82_19350).
* L-Alanine <=> D-Alanine (R00401, EC 5.1.1.1). Catalysed by alanine racemase: alr (EAO82_01265).
* (1R,6S)-1,6-Dihydroxycyclohexa-2,4-diene-1-carboxylate <=> Benzoate. Benzoate + NADPH + H+ + Oxygen <=> (1R,6S)-1,6-Dihydroxycyclohexa-2,4-diene-1-carboxylate + NADP+ (R05622, EC 1.14.12.10). Catalysed by benzoate/toluate 1,2-dioxygenase subunit alpha: benA; benzoate/toluate 1,2-dioxygenase subunit beta: benB; benzoate/toluate 1,2-dioxygenase reductase component: EAO82_00585.
* 2,3-Dihydroxytoluene <=> 2-Hydroxy-6-keto-2,4-heptadienoate. 2,3-Dihydroxytoluene + Oxygen <=> 2-Hydroxy-6-keto-2,4-heptadienoate (R04089, EC 1.13.11.2). Catalysed by catechol 2,3-dioxygenase: EAO82_00570, EAO82_09410.
* L-Citrulline <=> L-Arginine. L-Arginine + H2O <=> L-Citrulline + Ammonia (R00552, EC 3.5.3.6). Catalysed by arginine deiminase: EAO82_06215.
* 4-Guanidinobutanamide <=> 4-Guanidinobutanoate. 4-Guanidinobutanamide + H2O <=> 4-Guanidinobutanoate + Ammonia (R03180, EC 3.5.1.4). Catalysed by amidase: EAO82_03320, EAO82_07135, EAO82_17855.
* Indole <=> L-Tryptophan. L-Serine + Indole <=> L-Tryptophan + H2O (R00674, EC 4.2.1.20). Catalysed by tryptophan synthase alpha chain: EAO82_01915, EAO82_11560; tryptophan synthase beta chain: trpB.
* Pyridoxal phosphate <=> Pyridoxamine phosphate. Pyridoxamine phosphate + H2O + Oxygen <=> Pyridoxal phosphate + Ammonia + Hydrogen peroxide (R00277, EC 1.4.3.5). Catalysed by pyridoxamine 5'-phosphate oxidase: pdxH.
* D-Glucono-1,5-lactone <=> D-Glucose. D-Glucose + Ubiquinone <=> D-Glucono-1,5-lactone + Ubiquinol (R06620, EC 1.1.5.2). Catalysed by quinoprotein glucose dehydrogenase: EAO82_02630.
* O-Phospho-L-serine <=> L-Cysteine. O-Phospho-L-serine + Hydrogen sulfide <=> L-Cysteine + Orthophosphate (R07274, EC 2.5.1.47). Catalysed by cysteine synthase: cysK.
* Thiamine <=> 5-(2-Hydroxyethyl)-4-methylthiazole + 4-Amino-5-hydroxymethyl-2-methylpyrimidine. Thiamine + H2O <=> 4-Amino-5-hydroxymethyl-2-methylpyrimidine + 5-(2-Hydroxyethyl)-4-methylthiazole + H+ (R02133, EC 3.5.99.2). Catalysed by thiaminase (transcriptional activator TenA): tenA (EAO82_10050).
* 4-Amino-5-aminomethyl-2-methylpyrimidine <=> 4-Amino-5-hydroxymethyl-2-methylpyrimidine. 4-Amino-5-aminomethyl-2-methylpyrimidine + H2O <=> 4-Amino-5-hydroxymethyl-2-methylpyrimidine + Ammonia (R09993, EC 3.5.99.2). Catalysed by thiaminase (transcriptional activator TenA): tenA.
* Thymine <=> Thymidine. Thymidine + Orthophosphate <=> Thymine + 2-Deoxy-D-ribose 1-phosphate (R01570, EC 2.4.2.2). Catalysed by purine/pyrimidine-nucleoside phosphorylase: EAO82_10720.
* dTTP <=> dTMP. dTTP + H2O <=> dTMP + Diphosphate (R11323, EC 3.6.1.9, 3.6.1.-). Catalysed by nucleoside triphosphate diphosphatase: EAO82_06390; nucleoside triphosphate pyrophosphatase: EAO82_05315.
* dTMP <=> Thymine. dTMP + H2O <=> Thymine + 2-Deoxy-D-ribose 1-phosphate (R12956, EC 3.2.2.10). Catalysed by pyrimidine/purine-5'-nucleotide nucleosidase: EAO82_09740.
* Thymidine <=> dTMP. dTMP + H2O <=> Thymidine + Orthophosphate (R01569, EC 3.1.3.5). Catalysed by 5'-nucleotidase: EAO82_14715; 5'/3'-nucleotidase: surE; 5'-nucleotidase / UDP-sugar diphosphatase: EAO82_11100.
* Toluene <=> o-Cresol. Toluene + Oxygen + NADH + H+ <=> o-Cresol + NAD+ + H2O (R03560, EC 1.14.13.243). Catalysed by phenol/toluene 2-monooxygenase (NADH) P3/A3: EAO82_09390; phenol/toluene 2-monooxygenase (NADH) P1/A1: EAO82_09380; phenol/toluene 2-monooxygenase (NADH) P2/A2: EAO82_09385; phenol/toluene 2-monooxygenase (NADH) P4/A4: EAO82_09395; phenol/toluene 2-monooxygenase (NADH) P5/A5: EAO82_09400; phenol/toluene 2-monooxygenase (NADH) P0/A0: EAO82_09375.
* o-Cresol <=> 2,3-Dihydroxytoluene. o-Cresol + Oxygen + NADH + H+ <=> 2,3-Dihydroxytoluene + NAD+ + H2O (R03608, EC 1.14.13.243). Catalysed by phenol/toluene 2-monooxygenase (NADH) P3/A3: EAO82_09390; phenol/toluene 2-monooxygenase (NADH) P1/A1: EAO82_09380; phenol/toluene 2-monooxygenase (NADH) P2/A2: EAO82_09385; phenol/toluene 2-monooxygenase (NADH) P4/A4: EAO82_09395; phenol/toluene 2-monooxygenase (NADH) P5/A5: EAO82_09400; phenol/toluene 2-monooxygenase (NADH) P0/A0: EAO82_09375.
* 7,8-Diaminononanoate <=> 8-Amino-7-(carboxyamino)nonanoate. 7,8-Diaminononanoate + CO2 <=> 8-Amino-7-(carboxyamino)nonanoate (R12933, EC 6.3.3.3). Catalysed by dethiobiotin synthetase: bioD.
* 3-Hydroxypimeloyl-CoA <=> 3-Oxopimeloyl-CoA. 3-Hydroxypimeloyl-CoA + NAD+ <=> 3-Oxopimeloyl-CoA + NADH + H+ (R05305, EC 1.1.1.35). Catalysed by 3-hydroxyacyl-CoA dehydrogenase / enoyl-CoA hydratase / 3-hydroxybutyryl-CoA epimerase: EAO82_04795, EAO82_08340; 3-hydroxyacyl-CoA dehydrogenase / enoyl-CoA hydratase / 3-hydroxybutyryl-CoA epimerase / enoyl-CoA isomerase: fadB; 3-hydroxyacyl-CoA dehydrogenase: EAO82_02700.
* 3-Oxopimeloyl-CoA <=> Glutaryl-CoA. 3-Oxopimeloyl-CoA + CoA <=> Glutaryl-CoA + Acetyl-CoA (R05586, EC 2.3.1.16). Catalysed by acetyl-CoA acyltransferase: EAO82_08010, EAO82_09280, fadA.
* Biotin <=> Biotinyl-5'-AMP. ATP + Biotin <=> Diphosphate + Biotinyl-5'-AMP (R01074, EC 6.3.4.15). Catalysed by BirA family transcriptional regulator, biotin operon repressor / biotin---[acetyl-CoA-carboxylase] ligase: birA (EAO82_03410).
* Biotinyl-5'-AMP <=> Holo-[carboxylase]. Biotinyl-5'-AMP + Apo-[carboxylase] <=> AMP + Holo-[carboxylase] (R05145, EC 6.3.4.15). Catalysed by BirA family transcriptional regulator, biotin operon repressor / biotin---[acetyl-CoA-carboxylase] ligase: birA.
* (S)-Allantoin <=> (R)(-)-Allantoin (R03925, EC 5.1.99.3). Catalysed by allantoin racemase: EAO82_07335.
* (S)-Ureidoglycine <=> (S)-Ureidoglycolate. (S)-Ureidoglycine + H2O <=> (S)-Ureidoglycolate + Ammonia (R05554, EC 3.5.3.26). Catalysed by (S)-ureidoglycine aminohydrolase: EAO82_07345.
* (S)-Ureidoglycolate <=> Urea. (S)-Ureidoglycolate <=> Glyoxylate + Urea (R00776, EC 4.3.2.3). Catalysed by ureidoglycolate lyase: EAO82_07350.
* Urea <=> Urea-1-carboxylate. ATP + Urea + HCO3- <=> ADP + Orthophosphate + Urea-1-carboxylate (R00774, EC 6.3.4.6). Catalysed by urea/guanidine carboxylase: uca (EAO82_18230).
* Urea-1-carboxylate <=> CO2. Urea-1-carboxylate + H2O <=> 2 CO2 + 2 Ammonia (R00005, EC 3.5.1.54). Catalysed by allophanate hydrolase: atzF (EAO82_18735).
* Urea <=> HCO3-. Urea + 2 H2O <=> HCO3- + 2 Ammonia (R13420, EC 3.5.1.5). Catalysed by urease subunit alpha: ureC (EAO82_13740); urease subunit beta: EAO82_13745; urease subunit gamma: ureA (EAO82_13750).
* HCO3- <=> CO2. HCO3- + H+ <=> CO2 + H2O (R10092, EC 4.2.1.1). Catalysed by carbonic anhydrase: EAO82_02225, EAO82_05030.
* alpha-Maltose 1-phosphate <=> Amylose. alpha-Maltose 1-phosphate + Amylose(n) <=> Orthophosphate + Amylose(n+2) (R09994, EC 2.4.99.16). Catalysed by starch synthase (maltosyl-transferring): EAO82_07860.
* Starch <=> Dextrin. Starch <=> Dextrin + Maltose (R02112, EC 3.2.1.1). Catalysed by maltose alpha-D-glucosyltransferase / alpha-amylase: treS (EAO82_07865).
* Maltodextrin <=> Maltose. Maltodextrin + H2O <=> Maltose (R11262, EC 3.2.1.1). Catalysed by maltose alpha-D-glucosyltransferase / alpha-amylase: treS.
* Maltose <=> alpha,alpha-Trehalose (R01557, EC 5.4.99.16). Catalysed by maltose alpha-D-glucosyltransferase / alpha-amylase: treS.
* Maltose <=> D-Glucose. Amylose + n D-Glucose <=> n Maltose (R05196, EC 2.4.1.25). Catalysed by 4-alpha-glucanotransferase: malQ.
* S-Adenosyl-L-homocysteine <=> S-Inosyl-L-homocysteine. S-Adenosyl-L-homocysteine + H2O <=> S-Inosyl-L-homocysteine + Ammonia (R00193, EC 3.5.4.28). Catalysed by 5-methylthioadenosine/S-adenosylhomocysteine deaminase: EAO82_01475, EAO82_08510.
* 4a-Hydroxytetrahydrobiopterin <=> Dihydrobiopterin. 4a-Hydroxytetrahydrobiopterin <=> Dihydrobiopterin + H2O (R04734, EC 4.2.1.96). Catalysed by 4a-hydroxytetrahydrobiopterin dehydratase: EAO82_08345.
* Tetrahydrobiopterin <=> 7,8-Dihydrobiopterin. Tetrahydrobiopterin + NADP+ <=> 7,8-Dihydrobiopterin + NADPH + H+ (R11765, EC 1.5.1.3). Catalysed by dihydrofolate reductase: EAO82_19020.
* O-Acetyl-L-serine <=> S-Sulfo-L-cysteine. O-Acetyl-L-serine + Thiosulfate <=> S-Sulfo-L-cysteine + Acetate (R03132, EC 2.5.1.144). Catalysed by S-sulfo-L-cysteine synthase (O-acetyl-L-serine-dependent): cysM (EAO82_06375).
* Ectoine <=> 5-Hydroxyectoine. Ectoine + 2-Oxoglutarate + Oxygen <=> 5-Hydroxyectoine + Succinate + CO2 (R08050, EC 1.14.11.55). Catalysed by ectoine hydroxylase: thpD (EAO82_11175).
* Reduced FMN <=> Dimethylbenzimidazole. Reduced FMN + Oxygen <=> Dimethylbenzimidazole + D-Erythrose 4-phosphate + H2O (R09083, EC 1.13.11.79). Catalysed by 5,6-dimethylbenzimidazole synthase: bluB (EAO82_14965).
* Reduced FMN <=> Prenylated FMNH2. Dimethylallyl phosphate + Reduced FMN <=> Prenylated FMNH2 + Orthophosphate (R11225, EC 2.5.1.129). Catalysed by flavin prenyltransferase: EAO82_17265.
* S-(Hydroxymethyl)glutathione <=> S-Formylglutathione. S-(Hydroxymethyl)glutathione + NAD+ <=> S-Formylglutathione + NADH + H+ (R06983, EC 1.1.1.284). Catalysed by S-(hydroxymethyl)glutathione dehydrogenase / alcohol dehydrogenase: EAO82_04310, EAO82_16525.
* S-Formylglutathione <=> Formate. S-Formylglutathione + H2O <=> Formate + Glutathione (R00527, EC 3.1.2.12). Catalysed by S-formylglutathione hydrolase: fghA (EAO82_16520).
* Trimethylamine <=> Trimethylamine N-oxide. Trimethylamine + NADPH + H+ + Oxygen <=> Trimethylamine N-oxide + NADP+ + H2O (R05623, EC 1.14.13.148). Catalysed by trimethylamine monooxygenase: EAO82_09950.
* Methyl acetate <=> Acetate. Methyl acetate + H2O <=> Acetate + Methanol (R10705, EC 3.1.1.114). Catalysed by methyl acetate hydrolase: EAO82_00650.
* Molybdoenzyme molybdenum cofactor <=> Guanylyl molybdenum cofactor. Molybdoenzyme molybdenum cofactor + GTP <=> Guanylyl molybdenum cofactor + Diphosphate (R11581, EC 2.7.7.77). Catalysed by molybdenum cofactor guanylyltransferase: mobA (EAO82_08670).
* Molybdoenzyme molybdenum cofactor <=> Cytidylyl molybdenum cofactor. Molybdoenzyme molybdenum cofactor + CTP <=> Cytidylyl molybdenum cofactor + Diphosphate (R11582, EC 2.7.7.76). Catalysed by molybdenum cofactor cytidylyltransferase: EAO82_13445.
* Ureidoacrylate <=> Aminoacrylate. Ureidoacrylate + H2O <=> Aminoacrylate + Carbamate (R09980, EC 3.5.1.110). Catalysed by ureidoacrylate peracid hydrolase: rutB.
* 5-Oxoproline <=> L-Glutamate. ATP + 5-Oxoproline + 2 H2O <=> ADP + Orthophosphate + L-Glutamate (R00251, EC 3.5.2.9). Catalysed by 5-oxoprolinase (ATP-hydrolysing) subunit A: EAO82_01385.
* Propanoate <=> Propanoyl-CoA. ATP + Propanoate + CoA <=> AMP + Diphosphate + Propanoyl-CoA (R00925, EC 6.2.1.1, 6.2.1.17). Catalysed by acetyl-CoA synthetase: acs; propionyl-CoA synthetase: EAO82_12760.
* Propanoate <=> Propanoyl phosphate. ATP + Propanoate <=> ADP + Propanoyl phosphate (R01353, EC 2.7.2.1). Catalysed by acetate kinase: EAO82_18605.
* D-Tagatose 6-phosphate <=> D-Tagatose 1,6-bisphosphate. D-Tagatose 6-phosphate + ATP <=> D-Tagatose 1,6-bisphosphate + ADP (R03236, EC 2.7.1.11). Catalysed by ATP-dependent phosphofructokinase / diphosphate-dependent phosphofructokinase: EAO82_17275.
* myo-Inositol 4-phosphate <=> myo-Inositol. myo-Inositol 4-phosphate + H2O <=> myo-Inositol + Orthophosphate (R01186, EC 3.1.3.25). Catalysed by myo-inositol-1(or 4)-monophosphatase: EAO82_18430.
* Agmatine <=> N-Carbamoylputrescine. Agmatine + H2O <=> N-Carbamoylputrescine + Ammonia (R01416, EC 3.5.3.12). Catalysed by agmatine deiminase: aguA (EAO82_20790).
* N-Carbamoylputrescine <=> Putrescine. N-Carbamoylputrescine + H2O <=> Putrescine + CO2 + Ammonia (R01152, EC 3.5.1.53). Catalysed by N-carbamoylputrescine amidase: aguB (EAO82_20795).
* 4-Aminobutyraldehyde <=> 4-Aminobutanoate. 4-Aminobutyraldehyde + NADP+ + H2O <=> 4-Aminobutanoate + NADPH + H+ (R01986, EC 1.2.1.3). Catalysed by aldehyde dehydrogenase (NAD+): EAO82_00345, EAO82_09170, EAO82_13165.
* 4-Aminobutyraldehyde <=> 4-Aminobutanoate. 4-Aminobutyraldehyde + NAD+ + H2O <=> 4-Aminobutanoate + NADH + H+ (R02549, EC 1.2.1.3). Catalysed by aldehyde dehydrogenase (NAD+): EAO82_00345, EAO82_09170, EAO82_13165.
* Putrescine <=> 4-Aminobutyraldehyde. Putrescine + Pyruvate <=> 4-Aminobutyraldehyde + L-Alanine (R08714, EC 2.6.1.113). Catalysed by putrescine---pyruvate transaminase: EAO82_20820.
* Carboxyspermidine <=> Spermidine. Carboxyspermidine <=> Spermidine + CO2 (R09081, EC 4.1.1.96). Catalysed by carboxynorspermidine decarboxylase: nspC.
* 3,4-Dihydroxymandelaldehyde <=> 3,4-Dihydroxyphenylethyleneglycol. 3,4-Dihydroxyphenylethyleneglycol + NAD+ <=> 3,4-Dihydroxymandelaldehyde + NADH + H+ (R04880, EC 1.1.1.1). Catalysed by S-(hydroxymethyl)glutathione dehydrogenase / alcohol dehydrogenase: EAO82_04310, EAO82_16525.
* Creatinine <=> N-Methylhydantoin. Creatinine + H2O <=> N-Methylhydantoin + Ammonia (R02922, EC 3.5.4.21). Catalysed by cytosine/creatinine deaminase: EAO82_12395.
* L-Glutamate 5-semialdehyde <=> L-Glutamate. L-Glutamate 5-semialdehyde + NAD+ + H2O <=> L-Glutamate + NADH + H+ (R00245, EC 1.2.1.88). Catalysed by RHH-type transcriptional regulator, proline utilization regulon repressor / proline dehydrogenase / delta 1-pyrroline-5-carboxylate dehydrogenase: putA.
